Organism: Bos taurus
Category: Metabolic
Propagated by homology from PW040259

Description
A triglyceride (TG, triacylglycerol, TAG, or triacylglyceride) is an ester derived from glycerol and three fatty acids. Triglycerides are the main constituents of body fat in humans and other animals, as well as vegetable fat. They are also present in the blood to enable the bidirectional transference of adipose fat and blood glucose from the liver, and are a major component of human skin oils. (Wikipedia) De novo biosynthesis of triglycerides is also known as the phosphatidic acid pathway, and it is mainly associated with the liver and adipose tissue. All membrane-localized enzymes are coloured dark green in the image. First, dihydroxyacetone phosphate (or glycerone phosphate) from glycolysis is used by the cytosolic enzyme glycerol-3-phosphate dehydrogenase [NAD(+)] to synthesize sn-glycerol 3-phosphate. Second, the mitochondrial outer membrane enzyme glycerol-3-phosphate acyltransferase esterifies an acyl-group to the sn-1 position of sn-glycerol 3-phosphate to form 1-acyl-sn-glycerol 3-phosphate (lysophosphatidic acid or LPA). The next three steps are localized to the endoplasmic reticulum membrane. The enzyme 1-acyl-sn-glycerol-3-phosphate acyltransferase converts LPA into phosphatidic acid (1,2-diacyl-sn-glycerol 3-phosphate) by esterifying an acyl-group to the sn-2 position of the glycerol backbone. Next, magnesium-dependent phosphatidate phosphatase catalyzes the conversion of phosphatidic acid into diacylglycerol. Last, the enzyme diacylglycerol O-acyltransferase synthesizes triacylglycerol from diacylglycerol and a fatty acyl-CoA.

Reactions among these elements
1. Dihydroxyacetone phosphate + NADH => Glycerol 3-phosphate + NAD; enzyme: Glycerol-3-phosphate dehydrogenase [NAD(+)], cytoplasmic (GPD1)
2. Anteisopentacosanoyl-CoA + Glycerol 3-phosphate => Coenzyme A + LysoPA(a-25:0/0:0); enzyme: Glycerol-3-phosphate acyltransferase (GNPAT)
3. LysoPA(a-25:0/0:0) + Isopentadecanoyl-CoA => Coenzyme A + PA(a-25:0/i-15:0); enzyme: 1-Acyl-sn-glycerol-3-phosphate acyltransferase (AGPAT1)
4. PA(a-25:0/i-15:0) + Water => DG(a-25:0/i-15:0/0:0) + Phosphate; enzyme: Phosphatidate phosphatase
5. DG(a-25:0/i-15:0/0:0) + Heneicosanoyl-CoA => TG(a-25:0/i-15:0/21:0) + Coenzyme A; enzyme: Diacylglycerol O-acyltransferase

Proteins
Glycerol-3-phosphate dehydrogenase [NAD(+)], cytoplasmic (GPD1, Q5EA88)

Metabolites
Anteisopentacosanoyl-CoA; Coenzyme A; DG(a-25:0/i-15:0/0:0); Dihydroxyacetone phosphate; Glycerol 3-phosphate; Heneicosanoyl-CoA; Hydrogen Ion; Isopentadecanoyl-CoA; LysoPA(a-25:0/0:0); NAD; NADH; PA(a-25:0/i-15:0); Phosphate; TG(a-25:0/i-15:0/21:0); Water

Pathway: De Novo Triacylglycerol Biosynthesis TG(a-25:0/i-15:0/21:0) (PW165072)